Threonine and Lysine Metabolism in an organism or community that the file does not name
Subsystem of ModelinRefCondition_orot (SystemsBioinformatics/cbmpy), a genome-scale metabolic model of an organism or community that the file does not name. It holds 10 reactions.
The model file names no subsystems; reactions are grouped by the subsystem or pathway that their identifiers have in BiGG, VMH, KEGG or MetaCyc, so a group may be only a fragment of its pathway.

1. homoserine kinase, EC 2.7.1.39
   ATP + L-Homoserine → ADP + H+ + O-Phospho-L-homoserine  (cytosol)

2. threonine synthase, EC 4.2.3.1
   H2O + O-Phospho-L-homoserine → Phosphate + L-Threonine  (cytosol)

3. succinyl-diaminopimelate desuccinylase, EC 3.5.1.18
   H2O + N-Succinyl-LL-2,6-diaminoheptanedioate → LL-2,6-Diaminoheptanedioate + Succinate  (cytosol)

4. diaminopimelate epimerase, EC 5.1.1.7
   LL-2,6-Diaminoheptanedioate ⇌ meso-2,6-Diaminoheptanedioate  (cytosol)

5. diaminopimelate decarboxylase, EC 4.1.1.20
   H+ + meso-2,6-Diaminoheptanedioate → CO2 + L-Lysine  (cytosol)

6. lysine decarboxylase, EC 4.1.1.18
   H+ + L-Lysine → CO2 + 1,5-Diaminopentane  (cytosol)

7. succinyldiaminopimelate transaminase, EC 2.6.1.17
   2-Oxoglutarate + N-Succinyl-LL-2,6-diaminoheptanedioate ⇌ L-Glutamate + N-Succinyl-2-L-amino-6-oxoheptanedioate  (cytosol)

8. dihydrodipicolinate synthase
   Pyruvate + L-Aspartate 4-semialdehyde → H+ + 2 H2O + 2,3-Dihydrodipicolinate  (cytosol)

9. dihydrodipicolinate reductase (NADPH), EC 1.3.1.26
   H+ + NADPH + 2,3-Dihydrodipicolinate → NADP+ + 2,3,4,5-Tetrahydrodipicolinate  (cytosol)

10. tetrahydrodipicolinate succinylase, EC 2.3.1.117
   H2O + 2,3,4,5-Tetrahydrodipicolinate + Succinyl-CoA → CoA + N-Succinyl-2-L-amino-6-oxoheptanedioate  (cytosol)